Pentose Phosphate Pathway in Homo sapiens
Subsystem of RECON1 (zakandrewking/Theseus), a genome-scale metabolic model of Homo sapiens. It holds 18 reactions and 15 genes.

1. Deoxyribokinase, EC 2.7.1.15
   ATP + Deoxyribose → 2-Deoxy-D-ribose 5-phosphate + ADP + H+  (cytosol)
   Genes: RBKS

2. deoxyribose-phosphate aldolase, EC 4.1.2.4
   2-Deoxy-D-ribose 5-phosphate → Acetaldehyde + Glyceraldehyde 3-phosphate  (cytosol)

3. transaldolase, EC 2.2.1.2
   Glyceraldehyde 3-phosphate + Sedoheptulose 7-phosphate ⇌ D-Erythrose 4-phosphate + D-Fructose 6-phosphate  (cytosol)
   Genes: TALDO1

4. transketolase, EC 2.2.1.1
   D-Erythrose 4-phosphate + D-Xylulose 5-phosphate ⇌ D-Fructose 6-phosphate + Glyceraldehyde 3-phosphate  (cytosol)
   Genes: TKT or TKTL1 or TKTL2

5. transketolase, EC 2.2.1.1
   alpha-D-Ribose 5-phosphate + D-Xylulose 5-phosphate ⇌ Glyceraldehyde 3-phosphate + Sedoheptulose 7-phosphate  (cytosol)
   Genes: TKT or TKTL1 or TKTL2

6. glucose-6-phosphate dehydrogenase, endoplasmic reticulum, EC 1.1.1.363, 1.1.1.388
   D-Glucose 6-phosphate + NAD+ → 6-phospho-D-glucono-1,5-lactone + H+ + NADH  (endoplasmic reticulum)
   Genes: H6PD

7. glucose-6-phosphate dehydrogenase, endoplasmic reticulum
   D-Glucose 6-phosphate + NAD+ ⇌ 6-phospho-D-glucono-1,5-lactone + H+ + NADH  (endoplasmic reticulum)
   Genes: H6PD

8. glucose 6-phosphate dehydrogenase, endoplasmic reticulum
   D-Glucose 6-phosphate + NADP+ ⇌ 6-phospho-D-glucono-1,5-lactone + H+ + NADPH  (endoplasmic reticulum)
   Genes: H6PD

9. 6-phosphogluconolactonase, endoplasmic reticulum, EC 3.1.1.31
   6-phospho-D-glucono-1,5-lactone + H2O → 6-Phospho-D-gluconate + H+  (endoplasmic reticulum)
   Genes: H6PD

10. phosphogluconate dehydrogenase, endoplasmic reticulum, EC 1.1.1.351, 1.1.1.44
   6-Phospho-D-gluconate + NADP+ → CO2 + NADPH + D-Ribulose 5-phosphate  (endoplasmic reticulum)

11. glucose 6-phosphate dehydrogenase, EC 1.1.1.363, 1.1.1.49
   D-Glucose 6-phosphate + NADP+ ⇌ 6-phospho-D-glucono-1,5-lactone + H+ + NADPH  (cytosol)
   Genes: G6PD

12. 6-phosphogluconolactonase, EC 3.1.1.31
   6-phospho-D-glucono-1,5-lactone + H2O → 6-Phospho-D-gluconate + H+  (cytosol)
   Genes: PGLS

13. phosphogluconate dehydrogenase, EC 1.1.1.351, 1.1.1.44
   6-Phospho-D-gluconate + NADP+ → CO2 + NADPH + D-Ribulose 5-phosphate  (cytosol)
   Genes: PGD

14. ribulose 5-phosphate 3-epimerase, EC 5.1.3.1
   D-Ribulose 5-phosphate ⇌ D-Xylulose 5-phosphate  (cytosol)
   Genes: RPE or RPE

15. ribose-5-phosphate isomerase, EC 5.3.1.6
   alpha-D-Ribose 5-phosphate ⇌ D-Ribulose 5-phosphate  (cytosol)
   Genes: RPIA

16. phosphopentomutase, EC 5.4.2, 5.4.2.2, 5.4.2.7
   alpha-D-Ribose 1-phosphate ⇌ alpha-D-Ribose 5-phosphate  (cytosol)
   Genes: PGM1

17. phosphoribosylpyrophosphate synthetase, EC 2.7.6.1
   ATP + alpha-D-Ribose 5-phosphate ⇌ AMP + H+ + 5-Phospho-alpha-D-ribose 1-diphosphate  (cytosol)
   Genes: PRPS1 or PRPS2 or PRPS1L1 or PRPS1L1

18. ribokinase, EC 2.7.1.15
   ATP + D-Ribose → ADP + H+ + alpha-D-Ribose 5-phosphate  (cytosol)
   Genes: RBKS

Genes: RBKS, H6PD, G6PD, PGD, PGLS, PGM1, PRPS1, PRPS2, PRPS1L1, RPE, RPIA, TALDO1, TKT, TKTL1, TKTL2